Vitamin B12 metabolism in Bacillus toyonensis HuB4 10
Subsystem of AGORA2 Bacillus toyonensis HuB4 10, a genome-scale metabolic model of Bacillus toyonensis HuB4 10, version 2.01. It holds 11 reactions and 8 genes.

reaction | equation | compartment | EC | gene rule | PMID
CBIAT: Cobinamide adenyltransferase | ATP + Cobinamide + H+ <-> Adenosyl cobinamide + triphosphate(5-) | cytosol | 2.5.1.17 | - | -
ADOCBIK: Adenosyl cobinamide kinase | Adenosyl cobinamide + ATP -> Adenosyl cobinamide phosphate + ADP + H+ | cytosol | 2.7.1.156 | - | -
ACBIPGT: Adenosyl cobinamide phosphate guanyltransferase | Adenosyl cobinamide phosphate + GTP + H+ -> Adenosine-GDP-cobinamide + Diphosphate | cytosol | 2.7.1.156 | - | -
ADOCBLS: Adenosylcobalamin 5-phosphate synthase | Adenosine-GDP-cobinamide + N1-(alpha-D-ribosyl)-5,6-dimethylbenzimidazole -> Adenosylcobalamin + GMP + H+ | cytosol | 3.1.3.73 | - | -
CPPPGO2: Oxygen Independent coproporphyrinogen-III oxidase | 2 S-Adenosyl-L-methionine + Coproporphyrinogen III -> 2 CO2 + 2 5-Deoxyadenosine + 2 L-methionine + Protoporphyrinogen IX | cytosol | 1.3.99.22 | Bacillus_toyonensis_HuB4_10__.RAST.CDS.146 | -
CYRDAAT: cob(I)yrinic acid a,c-diamide adenosyltransferase | ATP + Cob(I)yrinate a,c diamide + H+ -> Adenosyl cobyrinate diamide + triphosphate(5-) | cytosol | 2.5.1.17 | 1053210.3.734_30.peg | -
RZ5PP: alpha-ribazole 5-phosphate phosphatase | N1-(5-Phospho-alpha-D-ribosyl)-5,6-dimethylbenzimidazole + H2O -> phosphate + N1-(alpha-D-ribosyl)-5,6-dimethylbenzimidazole | cytosol | 3.1.3.- | - | -
UPP3MT3: S adenosyl L methionine uroporphyrinogen III C methyltransferase | S-Adenosyl-L-methionine + Uroporphyrinogen III <-> S-Adenosyl-L-homocysteine + H+ + Precorrin 1 | cytosol | - | Bacillus_toyonensis_HuB4_10__.RAST.CDS.686 or Bacillus_toyonensis_HuB4_10__.RAST.CDS.1358 | -
P1CM: S adenosyl L methionine precorrin 1 C methyltransferase | S-Adenosyl-L-methionine + Precorrin 1 <-> S-Adenosyl-L-homocysteine + dihydrosirohydrochlorin | cytosol | - | Bacillus_toyonensis_HuB4_10__.RAST.CDS.686 or Bacillus_toyonensis_HuB4_10__.RAST.CDS.1358 | -
SHCHD2: sirohydrochlorin dehydrogenase (NAD) | dihydrosirohydrochlorin + NAD+ -> H+ + NADH + sirohydrochlorin | cytosol | 1.3.1.76, 2.1.1.107 | 1053210.3.1345_1.peg or 1053210.3.1347_2.peg or 1053210.3.680_2.peg or 1053210.3.682_1.peg | -
SHCHF: sirohydrochlorin ferrochelatase | Fe2+ + sirohydrochlorin -> 3 H+ + Siroheme | cytosol | 2.1.1.107, 1.3.1.76, 4.99.1.4 | - | -

Genes: Bacillus_toyonensis_HuB4_10__.RAST.CDS.146, 1053210.3.734_30.peg, Bacillus_toyonensis_HuB4_10__.RAST.CDS.686, Bacillus_toyonensis_HuB4_10__.RAST.CDS.1358, 1053210.3.1345_1.peg, 1053210.3.1347_2.peg, 1053210.3.680_2.peg, 1053210.3.682_1.peg